P. pastoris model iMT1026 v3 (Ampholyt/ppa-yli-comparison): Polyphosphate metabolism
Organism: Komagataella phaffii GS115
3 reactions and 4 genes.

- 5 Phosphate + 5 ATP <=> oligophosphate (5-P) + 5 ADP in the vacuole. ATP:oligophosphate phosphotransferase (EC 2.7.4.1), encoded by PAS_chr1-4_0017 or PAS_chr2-2_0420 or PAS_chr2-1_0668.
- 20 oligophosphate (5-P) <=> polyphosphate (100-P) + 20 H2O in the vacuole. Endopolyhosphatase (EC 3.6.1.10), encoded by PAS_chr1-4_0017.
- oligophosphate (5-P) + 4 H2O => 5 Phosphate in the vacuole. Exopolyphosphatase, encoded by PAS_chr2-1_0101.

Genes: PAS_chr1-4_0017, PAS_chr2-1_0101, PAS_chr2-2_0420, PAS_chr2-1_0668